AAA278O22_SEED_model (celawson87/reverseEcology): Exchange and demand reactions
Organism: an organism or community that the file does not name
53 reactions.

Boundary reactions, extracellular_0, both ways: met-L-ala-L; L-Valine; Ala-Leu; Thyminose; Mg; Gly-Cys; Phosphate; Gly-Tyr; Spermidine; Cys-Gly; ala-L-glu-L; gly-asp-L; Ala-His; Gly-Leu; D-Ribose; ala-L-asp-L; L-Proline; Ala-Gln; L-Isoleucine; NH3; BET; L-Leucine; HYXN; Fe2+; Cl-; BIOT; gly-glu-L; Gly-Gln; gly-asn-L; Cd2+; Cytosine; Ni2+; Hg2+; Sulfate; L-alanylglycine; Thiamin; Gly-Met; Uracil; Xylose; Cu2+; Pb; Co2+; Gly-Phe; Urea; Putrescine; ala-L-Thr-L; gly-pro-L; Allantoin; fe3; H2O; CO2; O2.
Boundary reactions, cytosol_0, both ways: Biomass.